Cardiolipin Biosynthesis CL(i-13:0/a-13:0/i-21:0/a-25:0)[rac] (SMP0357757)

Organism: Homo sapiens
Category: Metabolite Pathway / Metabolic

Description:
Cardiolipin (CL) is an important component of the inner mitochondrial membrane where it constitutes about 20% of the total lipid composition. It is essential for the optimal function of numerous enzymes that are involved in mitochondrial energy metabolism (Wikipedia). Cardiolipin biosynthesis occurs mainly in the mitochondria, but there also exists an alternative synthesis route for CDP-diacylglycerol that takes place in the endoplasmic reticulum. This second route may supplement this pathway. All membrane-localized enzymes are coloured dark green in the image. First, dihydroxyacetone phosphate (or glycerone phosphate) from glycolysis is used by the cytosolic enzyme glycerol-3-phosphate dehydrogenase [NAD(+)] to synthesize sn-glycerol 3-phosphate. Second, the mitochondrial outer membrane enzyme glycerol-3-phosphate acyltransferase esterifies an acyl-group to the sn-1 position of sn-glycerol 3-phosphate to form 1-acyl-sn-glycerol 3-phosphate (lysophosphatidic acid or LPA). Third, the enzyme 1-acyl-sn-glycerol-3-phosphate acyltransferase converts LPA into phosphatidic acid (PA or 1,2-diacyl-sn-glycerol 3-phosphate) by esterifying an acyl-group to the sn-2 position of the glycerol backbone. PA is then transferred to the inner mitochondrial membrane to continue cardiolipin synthesis. Fourth, magnesium-dependent phosphatidate cytidylyltransferase catalyzes the conversion of PA into CDP-diacylglycerol. Fifth, CDP-diacylglycerol--glycerol-3-phosphate 3-phosphatidyltransferase synthesizes phosphatidylglycerophosphate (PGP). Sixth, phosphatidylglycerophosphatase and protein-tyrosine phosphatase dephosphorylates PGP to form phosphatidylglycerol (PG). Last, cardiolipin synthase catalyzes the synthesis of cardiolipin by transferring a phosphatidyl group from a second CDP-diacylglycerol to PG. It requires a divalent metal cation cofactor.

Reactions among these elements:
1. Dihydroxyacetone phosphate + NADH => Glycerol 3-phosphate + NAD; catalysed by Glycerol-3-phosphate dehydrogenase [NAD(+)], cytoplasmic (GPD1)
2. Isotridecanoyl-CoA + Glycerol 3-phosphate => Coenzyme A + LysoPA(i-13:0/0:0); catalysed by Glycerol-3-phosphate acyltransferase (GPAM)
3. LysoPA(i-13:0/0:0) + Anteisotridecanoyl-CoA => PA(i-13:0/a-13:0) + Coenzyme A; catalysed by 1-Acyl-sn-glycerol-3-phosphate acyltransferase epsilon (AGPAT5)
4. Cytidine triphosphate + PA(i-13:0/a-13:0) => Pyrophosphate + CDP-DG(i-13:0/a-13:0); catalysed by Phosphatidate cytidylyltransferase 2 (CDS2)
5. CDP-DG(i-13:0/a-13:0) + Glycerol 3-phosphate => PGP(i-13:0/a-13:0) + Cytidine monophosphate; catalysed by CDP-diacylglycerol--glycerol-3-phosphate 3-phosphatidyltransferase, mitochondrial (PGS1)

Proteins:
Glycerol-3-phosphate dehydrogenase [NAD(+)], cytoplasmic (GPD1, P21695); 1-Acyl-sn-glycerol-3-phosphate acyltransferase epsilon (AGPAT5, Q9NUQ2); Phosphatidate cytidylyltransferase 2 (CDS2, O95674); CDP-diacylglycerol--glycerol-3-phosphate 3-phosphatidyltransferase, mitochondrial (PGS1, Q32NB8); Phosphatidylglycerophosphatase and protein-tyrosine phosphatase 1 (PTPMT1, Q8WUK0); Cardiolipin synthase (CRLS1, Q9UJA2); Glycerol-3-phosphate acyltransferase

Genes in the diagram:
GPAM

Metabolites:
Anteisotridecanoyl-CoA; CDP-DG(i-13:0/a-13:0); CDP-DG(i-21:0/a-25:0); Coenzyme A; Cytidine monophosphate; Cytidine triphosphate; Dihydroxyacetone phosphate; Glycerol 3-phosphate; Hydrogen Ion; Isotridecanoyl-CoA; LysoPA(i-13:0/0:0); NAD; NADH; PA(i-13:0/a-13:0); PG(16:0/16:0); PGP(i-13:0/a-13:0); Phosphate; Pyrophosphate; Water

References:
PMID 16678169, PMID 21173190, PMID 22409430, PMID 18238778, PMID 16460752, PMID 24549054, PMID 7772607, PMID 14702039, PMID 17974005